AGORA2 Streptococcus agalactiae BSU248, a genome-scale metabolic model of Streptococcus agalactiae BSU248: subsystems with one or two reactions

1. 4-oxalocrotonate tautomerase, EC 5.3.2.6
   2-Hydroxymuconate ⇌ 4-Oxalocrotonate  (cytosol)
   Genes: SAG0095_RS111510
2. 4-carboxymuconolactone decarboxylase, EC 4.1.1.44
   2-Carboxy-2,5-dihydro-5-oxofuran-2-acetate + H+ → 5-Oxo-4,5-dihydrofuran-2-acetate + CO2  (cytosol)
   Genes: SAG0095_RS118755 or QOR44_RS02390 [WP_000660666.1]
Subsystem: Benzoate degradation

1. 2-Isopentenyl-diphosphate:ATP delta2-isopentenyltransferase
   ATP + Dimethylallyl diphosphate + H+ ⇌ Isopentenyladenosine-5-triphosphate + Diphosphate  (cytosol)
   Genes: folP [WP_000690157.1] or SAG0095_RS111685
2. 2-Isopentenyl-diphosphate:ADP delta2-isopentenyltransferase
   ADP + Dimethylallyl diphosphate + H+ ⇌ Isopnetenyladenosine-5-diphosphate + Diphosphate  (cytosol)
   Genes: SAG0095_RS111685 or folP [WP_000690157.1]
Subsystem: Zeatin biosynthesis

1. (3S)-3-Hydroxyacyl-CoA:NAD+ oxidoreductase
   (Hydroxymethylphenyl)succinyl-CoA + NAD+ ⇌ Benzoylsuccinyl-CoA + H+ + NADH  (cytosol)
   Genes: SAG0095_RS117440
2. 4-Carboxymethyl-4-methylbut-2-en-1,4-olide methylmutase
   4-Methylmuconolactone ⇌ 3-Methylmuconolactone  (cytosol)
   Genes: WP_001182531.1
Subsystem: Toluene degradation

1. 3-Hydroxypropionyl-CoA hydro-lyase
   3-hydroxypropanoyl-CoA(4-) ⇌ H2O + acryloyl-CoA(4-)  (cytosol)
   Genes: WP_000667365.1
Subsystem: Carbon fixation pathways in prokaryotes

1. CMP-N-acetylneuraminate:alpha-N-acetylneuraminyl-2,3-beta-D-galactoside alpha-2,8-N-acetylneuraminyltransferase
   CMP-N-acetyl-beta-neuraminate(2-) + alpha-N-acetylneuraminosyl-(2->3)-beta-D-galactosyl-(1->4)-beta-D-glucosylceramide(1-) ⇌ CMP + GD3 + H+  (cytosol)
   Genes: SAG0095_RS118300
2. CMP-N-acetylneuraminate:alpha-N-acetylneuraminyl-2,3-beta-D-galactoside alpha-2,8-N-acetylneuraminyltransferase
   alpha-N-Acetylneuraminyl-2,3-beta-D-galactosyl-R + CMP-N-acetyl-beta-neuraminate(2-) ⇌ alpha-N-Acetylneuraminyl-2,8-alpha-N-acetylneuraminyl-2,3-beta-D- galactosyl-R + CMP + H+  (cytosol)
   Genes: SAG0095_RS118300
Subsystem: N-glycan degradation

1. L-ascorbate 6-phosphate lactonase, EC 3.1.1.-
   L-ascorbate-6-phosphate + H2O → 3-keto-L-gulonate-6-phosphate + H+  (cytosol)
   Genes: SAG0095_RS112375
2. galactarate dehydratase, EC 4.2.1.42
   D-Galactarate → 5-Dehydro-4-deoxy-D-glucarate + H2O  (cytosol)
   Genes: SAG0095_RS119615 or WP_000134281.1 or SAG0095_RS120655
Subsystem: Ascorbate and aldarate metabolism

1. biotin-carboxyl-carrier-protein:carbon-dioxide ligase (ADP-forming)
   Holocarboxylase (biotin covalent bound to Lys residue of apoC) + ATP + Bicarbonate → ADP + Carboxybiotin-carboxyl-carrier protein + H+ + phosphate  (cytosol)
   Genes: (SAG0095_RS115220 and SAG0095_RS113580 and SAG0095_RS113590 and unknown gene) or WP_001084008.1
2. Biotin synthase, EC 2.8.1.6
   S-Adenosyl-L-methionine + Dethiobiotin + Sulfur → Biotin + 5-Deoxyadenosine + H+ + L-methionine  (cytosol)
   Genes: 1105279.3.571.peg
Subsystem: Biotin metabolism

1. biuret amidohydrolase
   Biuret + H2O ⇌ Allophanate + Ammonium  (cytosol)
   Genes: WP_000594935.1 or SAG0095_RS112585 or SAG0095_RS120030 or def [WP_001272875.1]
2. Biuret amidohydrolase
   Biuret + H2O + H+ ⇌ CO2 + Ammonium + Urea  (cytosol)
   Genes: def [WP_001272875.1] or SAG0095_RS120030 or WP_000594935.1 or SAG0095_RS112585
Subsystem: Atrazine degradation

1. (3S)-citryl-CoA oxaloacetate-lyase (acetyl-CoA-forming)
   (3S)-Citryl-CoA ⇌ Acetyl-CoA + H+ + Oxaloacetate  (cytosol)
   Genes: WP_000134312.1 or SAG0095_RS120435
2. methyloxaloacetate carboxy-lyase (2-oxobutanoate-forming)
   2-Oxobutanoate + CO2 ⇌ H+ + Methyloxaloacetate  (cytosol)
   Genes: WP_000348826.1 or SAG0095_RS120075
Subsystem: C5-branched dibasic acid metabolism

1. 3alpha,7alpha,24-trihydroxy-5beta-cholestanoyl-CoA oxidoreductase (NAD)
   25(S)-trihydroxycoprostanoyl-CoA + NAD+ ⇌ 3a,7a-Dihydroxy-5b-24-oxocholestanoyl-CoA + H+ + NADH  (cytosol)
   Genes: SAG0095_RS117440
Subsystem: Steroid metabolism

1. glutamyl-tRNA reductase, EC 1.2.1.70
   L-Glutamyl-tRNA(Glu) + H+ + NADPH → L-Glutamate 1-semialdehyde + NADP+ + tRNA (Glu)  (cytosol)
2. Glutamyl-tRNA synthetase, EC 6.1.1.17
   ATP + L-glutamate + tRNA (Glu) → AMP + L-Glutamyl-tRNA(Glu) + Diphosphate  (cytosol)
   Genes: SAG0095_RS117905
Subsystem: tRNA Charging

1. Sphingomyelin Phosphodiesterase, EC 3.1.4.12
   H2O + sphingomyelin betaine → choline phosphate(1-) + N-acylsphingosine + H+  (cytosol)
   Genes: WP_000033928.1 or SAG0095_RS112770
Subsystem: Sphingolipid metabolism

1. Propanoyl Coenzyme A C-Acyltransferase cytosolic
   3a,7a-Dihydroxy-5b-24-oxocholestanoyl-CoA + CoA → chenodeoxycholoyl coenzyme a + Propanoyl-CoA  (cytosol)
   Genes: WP_000136503.1
2. Alcohol Dehydrogenase Bile Acid Biosynthesis
   NAD+ + 5beta-cholestane-3alpha,7alpha,26-triol ⇌ H+ + NADH + 3alpha,7alpha-dihydroxy-5beta-cholestan-26-al  (cytosol)
   Genes: QOR44_RS07990 [WP_001200719.1] or SAG0095_RS120995 or SAG0095_RS120990
Subsystem: Bile acid synthesis

1. isochorismatase, EC 3.3.2.1
   H2O + Isochorismate → 2,3-Dihydro-2,3-dihydroxybenzoate + Pyruvate  (cytosol)
   Genes: WP_000158740.1 or SAG0095_RS117505 or WP_000128173.1
Subsystem: Biosynthesis of siderophore group nonribosomal peptides

1. 3-deoxy-manno-octulosonate cytidylyltransferase, EC 2.7.7.38
   CTP + 3-Deoxy-D-manno-2-octulosonate → CMP-3-deoxy-D-manno-octulosonate + Diphosphate  (cytosol)
   Genes: WP_000664683.1 or SAG0095_RS112635
2. dTDP-4-dehydrorhamnose reductase, reversible, EC 1.1.1.133
   dTDP-4-dehydro-6-deoxy-L-mannose(2-) + H+ + NADPH ⇌ dTDP-L-rhamnose + NADP+  (cytosol)
   Genes: SAG0095_RS119575 or SAG0095_RS119575
Subsystem: Lipopolysaccharide biosynthesis

1. [Protein]-L-serine epimerase
   Protein serine ⇌ [Protein]-D-serine  (cytosol)
   Genes: SAG0095_RS117780 or WP_000378349.1
2. ATP:protein-L-histidine N(pi)-phosphotransferase
   ATP + Protein histidine → ADP + H+ + Protein N-pros-phosphohistidine  (cytosol)
   Genes: WP_000047534.1 or SAG0095_RS114345
Subsystem: Histone phosphorylation

1. cis-2-Methyl-5-isopropylhexa-2,5-dienal dehydrogenase
   cis-2-Methyl-5-isopropylhexa-2,5-dienal + H2O + NAD+ ⇌ cis-2-Methyl-5-isopropylhexa-2,5-dienoic acid + 2 H+ + NADH  (cytosol)
   Genes: WP_000542450.1 or SAG0095_RS111390
2. trans-2-Methyl-5-isopropylhexa-2,5-dienal dehydrogenase
   H2O + NAD+ + trans-2-Methyl-5-isopropylhexa-2,5-dienal ⇌ 2 H+ + NADH + trans-2-Methyl-5-isopropylhexa-2,5-dienoic acid  (cytosol)
   Genes: WP_000542450.1 or SAG0095_RS111390
Subsystem: Limonene and pinene degradation

1. N-Methyl-2-oxoglutaramate methylamidohydrolase
   H2O + N-Methyl-2-oxoglutaramate ⇌ 2-Oxoglutarate + methylammonium  (cytosol)
   Genes: WP_000231326.1 or WP_000824615.1 or WP_000392202.1
Subsystem: Primary amine metabolism

1. ITP oxaloacetate carboxy lyase adding ITP phosphoenolpyruvate forming, irreversible
   ITP(3-) + Oxaloacetate → CO2 + IDP(3-) + Phosphoenolpyruvate  (cytosol)
   Genes: WP_000595814.1 or SAG0095_RS111445
Subsystem: Citric acid cycle

1. Oxaloacetate Decarboxylase, EC 1.1.1.38, 1.1.1.40, 4.1.1.-, 4.1.1.3
   H+ + Oxaloacetate → CO2 + Pyruvate  (cytosol)
   Genes: SAG0095_RS120075 or WP_000348826.1
2. ATP:(R)-Glycerate 3-Phosphotransferase Ec:2.7.1.31
   ATP + D-glycerate → 3-Phospho-D-glycerate + ADP + H+  (cytosol)
   Genes: SAG0095_RS0110875 or SAG0095_RS115395 or WP_000869908.1 or SAG0095_RS111290
Subsystem: Unassigned

1. (Z)-phenylacetaldehyde-oxime hydro-lyase
   (Z)-Phenylacetaldehyde oxime ⇌ Benzyl cyanide + H2O  (cytosol)
   Genes: WP_000625941.1 or SAG0095_RS117385 or WP_000369171.1
Subsystem: Cyanoamino acid metabolism

1. Inorganic Diphosphatase, EC 3.6.1.1
   H2O + Diphosphate → H+ + 2 phosphate  (cytosol)
   Genes: QOR44_RS06870 [WP_000036019.1] or SAG0095_RS119705
Subsystem: Oxidative phosphorylation

1. RE1944, EC 2.3.1.65
   ATP + Lipoate ⇌ lipoyl-AMP(1-) + Diphosphate  (cytosol)
   Genes: SAG0095_RS114970 or SAG0095_RS111410
Subsystem: Lipoate metabolism

1. Se-Adenosylselenohomocysteine Hydrolase, EC 3.3.1.1
   H2O + Se-Adenosylselenohomocysteine → Adenosine + Selenohomocysteine  (cytosol)
   Genes: WP_000158740.1 or WP_000128173.1 or SAG0095_RS117505
2. Selenate Adenylyltransferase, EC 2.7.7.4
   ATP + H+ + selenate → Adenylylselenate + Diphosphate  (cytosol)
   Genes: WP_000802353.1
Subsystem: Selenoamino acid metabolism

1. Superoxide Dismutase, EC 1.15.1.1
   2 H+ + 2 superoxide → Hydrogen peroxide + O2  (cytosol)
   Genes: SAG0095_RS115415
2. hydrogen peroxide reductase (thioredoxin), EC 1.11.1.7
   Hydrogen peroxide + Reduced thioredoxin → 2 H2O + Oxidized thioredoxin  (cytosol)
   Genes: SAG0095_RS117255
Subsystem: ROS detoxification

1. Hypotaurine:NAD+ Oxidoreductase
   H2O + Hypotaurine + NAD+ ⇌ H+ + NADH + Taurine  (cytosol)
   Genes: WP_000043884.1
2. L-arginine:taurine amidinotransferase
   L-arginine + Taurine ⇌ Ornithine + Taurocyamine  (cytosol)
   Genes: SAG0095_RS112420 or SAG0095_RS113515 or fsa [WP_000873297.1] or SAG0095_RS112055
Subsystem: Taurine and hypotaurine metabolism

1. triphosphoribosyl-dephospho-CoA synthase
   ATP + Dephospho-CoA + H+ ⇌ Adenine + 2-(5-triphosphoribosyl)-3-dephospho-CoA  (cytosol)
   Genes: upp [WP_000514490.1] or SAG0095_RS119870 or SAG0095_RS117850 or QOR44_RS02145 [WP_000156042.1]
2. Peptide-methionine thioredoxin-disulfide S-oxidoreductase
   H2O + Peptide-L-methionine + Oxidized thioredoxin ⇌ Peptide-L-methionine (R)-S-oxide + Reduced thioredoxin  (cytosol)
   Genes: SAG0095_RS114865
Subsystem: Others

1. ATP:Pantothenate 4-Phosphotransferase, EC 2.7.1.33
   N-[(R)-pantothenoyl]-L-cysteinate + ATP ⇌ N-((R)-4-Phosphopantothenoyl)-L-cysteine + ADP + H+  (cytosol)
   Genes: SAG0095_RS114775
Subsystem: CoA catabolism